One subsystem of 2702.434 (emmamglass/bacterialvaginosis_interactions), a genome-scale metabolic model of Gardnerella vaginalis: 4 reactions and 4 genes.
The model file names no subsystems; reactions are grouped by the subsystem or pathway that their identifiers have in BiGG, VMH, KEGG or MetaCyc, so a group may be only a fragment of its pathway.
The model names genes by KEGG entries, such as gvg:HMPREF0421_20633. These are probably homologs, not this organism's own genes.

1. Pyruvate Formate Lyase, EC 2.3.1.54
   CoA + Pyruvate <=> Acetyl-CoA + Formate  (cytosol)
   Genes: gvg:HMPREF0421_20633

2. Glyoxalase Ii, EC 3.1.2.6
   (R)-S-Lactoylglutathione + H2O <=> D-Lactate + GSH + H+  (cytosol)
   Genes: hde:HDEF_2129

3. NTP:pyruvate O2-phosphotransferase, EC 2.7.1.40
   NTP + Pyruvate <=> NDP + Phosphoenolpyruvate + H+  (cytosol)
   Genes: gvg:HMPREF0421_20976

4. Phosphoenolpyruvate Carboxylase, EC 4.1.1.31
   H2O + CO2 + Phosphoenolpyruvate <=> Oxaloacetate + Phosphate + H+  (cytosol)
   Genes: gvg:HMPREF0421_20155

Subsystem: Pyruvate metabolism